Redox Metabolism in an organism or community that the file does not name
Subsystem of SRR9275144.asm1 (Gibbons-Lab/2021_microbiome_course_data), a genome-scale metabolic model of an organism or community that the file does not name. It holds 5 reactions and 6 genes.
The model file names no subsystems; reactions are grouped by the subsystem or pathway that their identifiers have in BiGG, VMH, KEGG or MetaCyc, so a group may be only a fragment of its pathway.

- Formaldehyde + H2O + Nicotinamide adenine dinucleotide => Formate + 2 H+ + Nicotinamide adenine dinucleotide - reduced in the cytosol. Aldehyde dehydrogenase  formaldehyde  NAD (EC 1.2.1.46), encoded by k141_12_67 or k141_56_115.
- 2 H+ [cytosol] + Menaquinol 8 [cytosol] + 0.5 O2 [cytosol] => H2O [cytosol] + 2 H+ [extracellular space] + Menaquinone 8 [cytosol]. CYTBD2, encoded by k141_130_179 and k141_88_36.
- Ethanolamine + Reduced FMN + O2 => Acetaldehyde + FMN C17H19N4O9P + Nitrite + 6 H+ in the cytosol. Nitronate Monooxygenase, encoded by k141_130_170.
- Carboxymycobactin T (R=8 carbon, final carbon is carboxyl group) [cytosol] + Iron (Fe3+) [extracellular space] => Iron(III) chelated carboxymycobactin T (R=8 carbon, final carbon is carboxyl group) [cytosol]. CMCBTFL, encoded by k141_53_185.
- Iron(III) chelated carboxymycobactin T (R=8 carbon, final carbon is carboxyl group) => Carboxymycobactin T (R=8 carbon, final carbon is carboxyl group) + Iron (Fe3+) + H+ in the cytosol. CMCBTFU, encoded by k141_53_185.

Genes: k141_12_67, k141_56_115, k141_53_185, k141_130_179, k141_88_36, k141_130_170